AGORA2 Streptococcus pneumoniae 2071004: Urea cycle
Organism: Streptococcus pneumoniae 2071004
4 reactions and 2 genes.

- L-Glutamate 5-semialdehyde → 1-Pyrroline-5-carboxylate + H2O + H+ in the cytosol. L-Glutamate 5-Semialdehyde Dehydratase (Spontaneous), no gene assigned.
- Carbamoyl phosphate + Ornithine ⇌ L-citrulline + H+ + phosphate in the cytosol. ornithine carbamoyltransferase (EC 2.1.3.3), encoded by 914135.3.2060_21.peg.
- H+ + Ornithine → CO2 + Putrescine in the cytosol. Ornithine Decarboxylase (EC 4.1.1.17), no gene assigned.
- S-Adenosylmethioninamine + Putrescine → 5-Methylthioadenosine + H+ + Spermidine in the cytosol. Spermidine Synthase (EC 2.5.1.16), encoded by AMCSP07_RS07445.

Genes: 914135.3.2060_21.peg, AMCSP07_RS07445